Citrate cycle (TCA cycle) in Gardnerella vaginalis
Subsystem of 2702.147 (emmamglass/Gardnerella_Pangenome), a genome-scale metabolic model of Gardnerella vaginalis. It holds 3 reactions and 4 genes.
The model file names no subsystems; reactions are grouped by the subsystem or pathway that their identifiers have in BiGG, VMH, KEGG or MetaCyc, so a group may be only a fragment of its pathway.
Identifiers like gva:HMPREF0424_0584 are KEGG genes, often of other species, which seem to stand in for this genome's matching genes.

- L-Malate + NAD <=> Oxaloacetate + NADH + H+ in the cytosol. Malate Dehydrogenase (Nad) (EC 1.1.1.299, 1.1.1.37), encoded by gva:HMPREF0424_0584.
- Succinate + Q <=> QH2 + Fumarate in the cytosol. Complex_II (EC 1.3.5.1), encoded by gva:HMPREF0424_0867 or gva:HMPREF0424_0636.
- L-Malate <=> H2O + Fumarate in the cytosol. Fumarate Hydratase (EC 4.2.1.2), encoded by ccv:CCV52592_0433.